KBase model GCF_000014385.1: Pyrimidine metabolism
Organism: Oenococcus oeni PSU-1
31 reactions and 26 genes.
The model file names no subsystems; reactions are grouped by the subsystem or pathway that their identifiers have in BiGG, VMH, KEGG or MetaCyc, so a group may be only a fragment of its pathway.

1. ATP:CMP phosphotransferase, EC 2.7.4.14, 2.7.4.25
   ATP + CMP + H+ ⇌ ADP + CDP  (cytosol)
   Genes: OEOE_RS04840

2. 2'-Deoxycytidine diphosphate:oxidized-thioredoxin 2'-oxidoreductase, EC 1.17.4.1
   CDP + trdrd → H2O + dCDP + trdox  (cytosol)
   Genes: OEOE_RS00640 and OEOE_RS00655 and OEOE_RS00650

3. ATP:dCMP phosphotransferase, EC 2.7.4.14, 2.7.4.25
   ATP + H+ + dCMP ⇌ ADP + dCDP  (cytosol)
   Genes: OEOE_RS04840

4. NADPH:oxidized-thioredoxin oxidoreductase, EC 1.6.4.5, 1.8.1.9
   NADPH + H+ + trdox ⇌ NADP + trdrd  (cytosol)
   Genes: OEOE_RS02695 and OEOE_RS00770

5. 2'-Deoxyuridine 5'-triphosphate:oxydized-thioredoxin 2'-oxidoreductase, EC 1.17.4.2
   CTP + trdrd → H2O + dCTP + trdox  (cytosol)
   Genes: OEOE_RS05365

6. 2'-Deoxyuridine 5'-triphosphate:oxydized-thioredoxin 2'-oxidoreductase, EC 1.17.4.2
   UTP + trdrd → H2O + dUTP + trdox  (cytosol)
   Genes: OEOE_RS05365

7. dUTP nucleotidohydrolase, EC 3.6.1.19, 3.6.1.23
   H2O + dUTP → PPi + 2 H+ + dUMP  (cytosol)
   Genes: OEOE_RS01510

8. ATP:deoxyuridine 5'-phosphotransferase, EC 2.7.1.21
   ATP + Deoxyuridine ⇌ ADP + H+ + dUMP  (cytosol)
   Genes: OEOE_RS07710

9. 5,10-Methylenetetrahydrofolate:dUMP C-methyltransferase, EC 2.1.1.45
   5-10-Methylenetetrahydrofolate + dUMP → dTMP + Dihydrofolate  (cytosol)
   Genes: OEOE_RS03745

10. ATP:thymidine 5'-phosphotransferase, EC 2.7.1.21
   ATP + Thymidine ⇌ ADP + H+ + dTMP  (cytosol)
   Genes: OEOE_RS07710

11. ATP:dTMP phosphotransferase, EC 2.7.4.12, 2.7.4.13, 2.7.4.9
   ATP + H+ + dTMP ⇌ ADP + dTDP  (cytosol)
   Genes: OEOE_RS06780

12. 2'-Deoxyuridine 5'-diphosphate:oxidized-thioredoxin 2'-oxidoreductase, EC 1.17.4.1
   UDP + trdrd → H2O + dUDP + trdox  (cytosol)
   Genes: OEOE_RS00640 and OEOE_RS00655 and OEOE_RS00650

13. Orotidine-5'-phosphate:diphosphate phospho-alpha-D-ribosyl-transferase, EC 2.4.2.10
   PRPP + Orotate → PPi + H+ + Orotidylic acid  (cytosol)
   Genes: OEOE_RS01260

14. orotidine-5'-phosphate carboxy-lyase (UMP-forming), EC 4.1.1.23
   H+ + Orotidylic acid → CO2 + UMP  (cytosol)
   Genes: OEOE_RS01255

15. GTP:uridine 5'-phosphotransferase, EC 2.7.1.48
   GTP + Uridine ⇌ GDP + H+ + UMP  (cytosol)
   Genes: OEOE_RS04965

16. ATP:uridine 5'-phosphotransferase, EC 2.7.1.48
   ATP + Uridine ⇌ ADP + H+ + UMP  (cytosol)
   Genes: OEOE_RS04965

17. ITP:uridine 5'-phosphotransferase, EC 2.7.1.48
   ITP + Uridine ⇌ H+ + IDP + UMP  (cytosol)
   Genes: OEOE_RS04965

18. ITP:cytidine 5'-phosphotransferase, EC 2.7.1.48
   ITP + Cytidine ⇌ CMP + H+ + IDP  (cytosol)
   Genes: OEOE_RS04840

19. ATP:UMP phosphotransferase, EC 2.7.4.14, 2.7.4.22, 2.7.4.4
   ATP + H+ + UMP → ADP + UDP  (cytosol)

20. (S)-Dihydroorotate amidohydrolase, EC 3.5.2.3
   H2O + S-Dihydroorotate ⇌ H+ + N-Carbamoyl-L-aspartate  (cytosol)
   Genes: OEOE_RS01240

21. GTP:cytidine 5'-phosphotransferase, EC 2.7.1.-, 2.7.1.48
   GTP + Cytidine ⇌ GDP + CMP + H+  (cytosol)
   Genes: OEOE_RS04965

22. uracil hydro-lyase (adding D-ribose 5-phosphate;pseudouridine-5'-phosphate-forming), EC 3.2.-.-, 4.2.1.70
   Uracil + ribose-5-phosphate → H2O + Pseudouridine 5'-phosphate  (cytosol)
   Genes: (OEOE_RS06330 and OEOE_RS02990) or (OEOE_RS04830 and OEOE_RS05185)

23. UMP:diphosphate phospho-alpha-D-ribosyltransferase, EC 2.4.2.9
   Uracil + PRPP → PPi + H+ + UMP  (cytosol)
   Genes: OEOE_RS07615

24. UTP:L-glutamine amido-ligase (ADP-forming), EC 6.3.4.2
   H2O + ATP + L-Glutamine + UTP → ADP + Phosphate + L-Glutamate + CTP + 2 H+  (cytosol)
   Genes: OEOE_RS08610 and OEOE_RS00270

25. UTP:ammonia ligase(ADP-forming), EC 6.3.4.2
   ATP + NH3 + UTP ⇌ ADP + Phosphate + CTP + 2 H+  (cytosol)
   Genes: OEOE_RS08610 and OEOE_RS00270

26. hydrogen-carbonate:L-glutamine amido-ligase (ADP-forming, carbamate-phosphorylating), EC 6.3.5.5
   H2O + 2 ATP + L-Glutamine + H2CO3 → 2 ADP + Phosphate + L-Glutamate + 2 H+ + Carbamoylphosphate  (cytosol)
   Genes: OEOE_RS01250 and OEOE_RS01245

27. Carbamoyl-phosphate:L-aspartate carbamoyltransferase, EC 2.1.3.2
   L-Aspartate + Carbamoylphosphate → Phosphate + H+ + N-Carbamoyl-L-aspartate  (cytosol)
   Genes: OEOE_RS01235

28. ATP:cytidine 5'-phosphotransferase, EC 2.7.1.-, 2.7.1.213, 2.7.1.48
   ATP + Cytidine ⇌ ADP + CMP + H+  (cytosol)
   Genes: OEOE_RS04965

29. UTP:cytidine 5'-phosphotransferase, EC 2.7.1.48
   UTP + Cytidine ⇌ UDP + CMP + H+  (cytosol)
   Genes: OEOE_RS04965

30. Deoxycytidine aminohydrolase, EC 3.5.4.14, 3.5.4.5
   H2O + H+ + Deoxycytidine → NH3 + Deoxyuridine  (cytosol)
   Genes: OEOE_RS08350

31. Cytidine aminohydrolase, EC 3.5.4.5
   H2O + H+ + Cytidine → NH3 + Uridine  (cytosol)
   Genes: OEOE_RS08350